One subsystem of RA5 (SystemsBioinformatics/pub-data), a genome-scale metabolic model of Pseudomonas putida KT2440: 51 reactions and 49 genes.

1. 5-aminolevulinate hydro-lyase (adding 5-aminolevulinate and cyclizing; porphobilinogen-forming), EC 4.2.1.24
   2 5-Aminolevulinate ⇌ 2 H2O + Porphobilinogen  (system)
   Genes: PP_3322 or PP_2913

2. porphobilinogen:(4-[2-carboxyethyl]-3-[carboxymethyl]pyrrol-2-yl)methyltransferase (hydrolysing);, EC 2.5.1.61
   H2O + 4 Porphobilinogen ⇌ 4 Ammonia + Hydroxymethylbilane  (system)
   Genes: PP_0186

3. Hydroxymethylbilane hydro-lyase(cyclizing), EC 4.2.1.75
   Hydroxymethylbilane ⇌ H2O + Uroporphyrinogen III  (system)
   Genes: PP_0187 or PP_2090

4. S-adenosyl-L-methionine:uroporphyrin-III C-methyltransferase, EC 2.1.1.107
   2 S-Adenosyl-L-methionine + Uroporphyrinogen III ⇌ 2 S-Adenosyl-L-homocysteine + Precorrin 2  (system)
   Genes: PP_0187 or PP_3999 or PP_2090 or PP_0188

5. S-adenosyl-L-methionine:precorrin-4 C20-methyltransferase, EC 2.1.1.130
   S-Adenosyl-L-methionine + Precorrin 2 ⇌ S-Adenosyl-L-homocysteine + H+ + Precorrin 3A  (system)
   Genes: PP_4827

6. S-Adenosyl-L-methionine:1-precorrin-6Y C5,15-methyltransferase (C-12-decarboxylating), EC 2.1.1.132
   2 S-Adenosyl-L-methionine + Precorrin 6Y ⇌ CO2 + 2 S-Adenosyl-L-homocysteine + Precorrin 8X  (system)
   Genes: PP_4830

7. S-adenosyl-L-methionine:precorrin-3B C17-methyltransferase, EC 2.1.1.131
   S-Adenosyl-L-methionine + Precorrin 3B ⇌ S-Adenosyl-L-homocysteine + Precorrin 4  (system)
   Genes: PP_4827 or PP_4826

8. S-adenosyl-L-methionine:precorrin-4 C11 methyltransferase, EC 2.1.1.133
   S-Adenosyl-L-methionine + Precorrin 4 ⇌ S-Adenosyl-L-homocysteine + Precorrin 5  (system)
   Genes: PP_3410

9. Precorrin 5 <=> Precorrin 6X, EC 2.1.1.152
   S-Adenosyl-L-homocysteine + Acetate + Precorrin 6X ⇌ H2O + S-Adenosyl-L-methionine + Precorrin 5  (system)
   Genes: PP_3763

10. S-adenosyl-L-methionine:cobalt-factor-II C20-methyltransferase, EC 2.1.1.151
   S-Adenosyl-L-methionine + Cobalt-sirohydrochlorin ⇌ S-Adenosyl-L-homocysteine + Cobalt-factor III  (system)
   Genes: PP_4827

11. precorrin-3B C17-methyltransferase, EC 2.1.1.131
   S-Adenosyl-L-methionine + Cobalt-precorrin 3 ⇌ S-Adenosyl-L-homocysteine + Cobalt-precorrin 4  (system)
   Genes: PP_4827 or PP_4826

12. cobalt-precorrin-4 methyltransferase, EC 2.1.1.271
   S-Adenosyl-L-methionine + Cobalt-precorrin 4 ⇌ S-Adenosyl-L-homocysteine + Cobalt-precorrin 5A  (system)
   Genes: PP_3410

13. S-adenosyl-L-methionine:cobalt-precorrin-5B (C1)-methyltransferase, EC 2.1.1.195
   S-Adenosyl-L-methionine + Cobalt-precorrin 5B ⇌ S-Adenosyl-L-homocysteine + Cobalt-precorrin 6  (system)
   Genes: PP_4831

14. cobalt-precorrin-6B:NAD+ oxidoreductase, EC 1.3.1.106
   NADH + H+ + Cobalt-precorrin 6 ⇌ NAD+ + Cobalt-dihydro-precorrin 6  (system)
   Genes: PP_4832

15. cobalt-precorrin 5A acylhydrolase, EC 3.7.1.12
   H2O + Cobalt-precorrin 5A ⇌ Acetaldehyde + Cobalt-precorrin 5B  (system)
   Genes: PP_4826

16. coproporphyrinogen-III:S-adenosyl-L-methionine oxidoreductase(decarboxylating), EC 1.3.98.3
   2 S-Adenosyl-L-methionine + Coproporphyrinogen III ⇌ 2 CO2 + 2 L-Methionine + Protoporphyrinogen IX + 2 5'-Deoxyadenosine  (system)
   Genes: PP_4264

17. Coproporphyrinogen:oxygen oxidoreductase(decarboxylating), EC 1.3.3.3
   Oxygen + Coproporphyrinogen III ⇌ 2 H2O + 2 CO2 + Protoporphyrinogen IX  (system)
   Genes: PP_0073

18. precorrin 8X 11,12-methylmutase, EC 5.4.99.61
   Precorrin 8X ⇌ Hydrogenobyrinate  (system)
   Genes: PP_4828

19. Hydrogenobyrinate  <=> Hydrogenobyrinate a,c diamide, EC 6.3.5.9
   2 H2O + 2 ATP + 2 L-Glutamine + Hydrogenobyrinate ⇌ 2 ADP + 2 Orthophosphate + 2 L-Glutamate + Hydrogenobyrinate a,c diamide  (system)
   Genes: PP_1673

20. adenosylcobyric acid synthase (glutamine-hydrolysing), EC 6.3.5.10
   4 H2O + 4 ATP + 4 L-Glutamine + Adenosyl cobyrinate a,c diamide ⇌ 4 ADP + 4 Orthophosphate + 4 L-Glutamate + Adenosyl cobyrinate hexaamide  (system)
   Genes: PP_1677

21. L-glutamate:tRNA(Glu) ligase (AMP-forming), EC 6.1.1.17, 6.1.1.24
   ATP + L-Glutamate + tRNA(Glu) ⇌ Diphosphate + AMP + L-Glutamyl-tRNA(Glu)  (system)
   Genes: PP_1977 or PP_4694

22. L-glutamate-semialdehyde: NADP+ oxidoreductase(L-glutamyl-tRNA(Glu)-forming), EC 1.2.1.70
   NADPH + H+ + L-Glutamyl-tRNA(Glu) ⇌ NADP+ + tRNA(Glu) + (S)-4-Amino-5-oxopentanoate  (system)
   Genes: PP_0732

23. (S)-4-Amino-5-oxopentanoate 4,5-aminomutase, EC 5.4.3.8
   5-Aminolevulinate ⇌ (S)-4-Amino-5-oxopentanoate  (system)
   Genes: PP_4784

24. cobyrinate:L-glutamine amido-ligase (ADP-forming), EC 6.3.5.11
   2 H2O + 2 ATP + 2 L-Glutamine + Cobyrinate ⇌ 2 ADP + 2 Orthophosphate + 2 L-Glutamate + Cob(II)yrinate a,c diamide  (system)
   Genes: PP_1673

25. hydrogenobyrinic-acid-a,c-diamide:cobalt cobalt-ligase (ADP-forming), EC 6.6.1.2
   H2O + ATP + Cobalt ion + Hydrogenobyrinate a,c diamide ⇌ ADP + Orthophosphate + H+ + Cob(II)yrinate a,c diamide  (system)
   Genes: PP_3507

26. adenosylcobyric acid:(R)-1-aminopropan-2-yl phosphate ligase, EC 6.3.1.10
   ATP + D-1-Aminopropan-2-ol O-phosphate + Adenosyl cobyrinate hexaamide ⇌ ADP + Orthophosphate + Adenosyl cobinamide phosphate  (system)
   Genes: PP_1676 or PP_1675

27. Adenosyl cobinamide kinase, EC 2.7.1.156
   ATP + Adenosyl cobinamide ⇌ ADP + Adenosyl cobinamide phosphate  (system)
   Genes: PP_1678

28. GTP:adenosylcobinamide-phosphate guanylyltransferase, EC 2.7.7.62
   GTP + Adenosyl cobinamide phosphate ⇌ Diphosphate + Adenosine-GDP-cobinamide  (system)
   Genes: PP_1678

29. Adenosylcobalamin 5'-phosphate synthase, EC 2.7.8.26
   GMP + Cobamide coenzyme ⇌ alpha-Ribazole + Adenosine-GDP-cobinamide  (system)
   Genes: PP_1681

30. alpha-ribazole 5-phosphate phosphatase, EC 3.1.3.73
   H2O + N1-(5-Phospho-alpha-D-ribosyl)-5,6-dimethylbenzimidazole ⇌ Orthophosphate + alpha-Ribazole  (system)
   Genes: PP_1680

31. rxn04413, EC 2.7.1.156
   GTP + Adenosyl cobinamide ⇌ GDP + Adenosyl cobinamide phosphate  (system)
   Genes: PP_1678

32. adenosylcobyric acid:(R)-1-aminopropan-2-ol ligase (ADP-forming), EC 6.3.1.10
   ATP + (R)-1-Aminopropan-2-ol + Adenosyl cobyrinate hexaamide ⇌ ADP + Orthophosphate + Adenosyl cobinamide  (system)
   Genes: PP_1676 or PP_1675

33. precorrin-3A,NADH:oxygen oxidoreductase (20-hydroxylating), EC 1.14.13.83
   NADH + Oxygen + H+ + Precorrin 3A ⇌ H2O + NAD+ + Precorrin 3B  (system)
   Genes: PP_4829

34. S-Adenosyl-L-methionine:uroporphyrin-III C-methyltransferase, EC 1.3.1.76
   NAD+ + Precorrin 2 ⇌ NADH + H+ + Sirohydrochlorin  (system)
   Genes: PP_3999 or PP_2090

35. S-Adenosyl-L-methionine:uroporphyrin-III C-methyltransferase, EC 4.99.1.4
   2 H+ + Siroheme ⇌ Sirohydrochlorin + Fe2+  (system)
   Genes: PP_3999 or PP_2090

36. Fe(II):oxygen oxidoreductase;, EC 1.16.3.1
   Oxygen + 4 H+ + 4 Fe2+ → 2 H2O + 4 Fe3+  (system)
   Genes: PP_1082 or PP_4856 or PP_0482

37. protoheme ferro-lyase (protoporphyrin-forming), EC 4.99.1.1
   Protoporphyrin + Fe2+ ⇌ Heme + 2 H+  (system)
   Genes: PP_0744

38. protoheme IX farnesyltransferase, EC 2.5.1.-
   H2O + Heme + trans,trans-Farnesyl diphosphate ⇌ Diphosphate + Heme O  (system)
   Genes: PP_0110 or PP_0816

39. rxn05121
   Heme O ⇌ Heme A  (system)
   Genes: PP_0109

40. protoheme,hydrogen-donor:oxygen oxidoreductase (delta-methene-oxidizing, hydroxylating), EC 1.14.99.48
   4 Oxygen + 5 Reduced acceptor + Heme → 4 H2O + 5 Acceptor + Formaldehyde + Fe2+ + 5-Oxo-delta-bilirubin  (system)
   Genes: PP_2592 or PP_2416 or PP_4687

41. Fe-coproporphyrin-III ferro-lyase (coproporphyrin-III-forming), EC 4.99.1.9
   2 H+ + Fe-coproporphyrin III ⇌ Coproporphyrin III + Fe2+  (system)
   Genes: PP_0744

42. Uroporphyrinogen-III carboxy-lyase, EC 4.1.1.37
   Uroporphyrinogen III ⇌ 4 CO2 + Coproporphyrinogen III  (system)
   Genes: PP_5074

43. ATP:cob(I)alamin Co-beta-adenosyltransferase, EC 2.5.1.17
   ATP + Cob(I)alamin ⇌ Cobamide coenzyme + Triphosphate  (system)
   Genes: PP_1349 or PP_1672

44. ATP:cob(I)yrinic acid-a,c-diamide Cobeta-adenosyltransferase, EC 2.5.1.17
   ATP + Cob(I)yrinate a,c diamide ⇌ Triphosphate + Adenosyl cobyrinate a,c diamide  (system)
   Genes: PP_1349 or PP_1672

45. Bilirubin:oxygen oxidoreductase, EC 1.3.3.5
   Oxygen + 2 Bilirubin ⇌ 2 H2O + 2 Biliverdin  (system)
   Genes: PP_2205 or PP_5380 or PP_1034 or PP_3184

46. Magnesium-protoporphyrin IX chelatase, EC 6.6.1.1
   H2O + ATP + Magnesium cation + Protoporphyrin ⇌ ADP + Orthophosphate + 2 H+ + Magnesium protoporphyrin  (system)
   Genes: PP_3507 or PP_3506

47. Nicotinate-nucleotide:dimethylbenzimidazole phospho-D-ribosyltransferase, EC 2.4.2.21
   Nicotinate D-ribonucleotide + Dimethylbenzimidazole ⇌ H+ + Nicotinate + N1-(5-Phospho-alpha-D-ribosyl)-5,6-dimethylbenzimidazole  (system)
   Genes: PP_1679

48. Uroporphyrinogen I carboxy-lyase, EC 4.1.1.37
   Uroporphyrinogen I ⇌ 4 CO2 + Coproporphyrinogen I  (system)
   Genes: PP_5074

49. precorrin-6Y:NADP+ oxidoreductase, EC 1.3.1.54
   NADP+ + Precorrin 6Y ⇌ NADPH + H+ + Precorrin 6X  (system)
   Genes: PP_4832

50. precorrin-8 11,12-methylmutase, EC 5.4.99.60
   Cobalt-precorrin 8 ⇌ Cobyrinate  (system)
   Genes: PP_4828

51. ATP:cobinamide Cobeta-adenosyltransferase, EC 2.5.1.17
   ATP + Cobinamide → Triphosphate + Adenosyl cobinamide  (system)
   Genes: PP_1349 or PP_1672

Subsystem: Porphyrin and chlorophyll metabolism